Transport, extracellular in an organism or community that the file does not name (part 3 of 4)
Subsystem of Skeletal Muscle ['T1(81436)'] (ACabbia/tissueModels-distance), a genome-scale metabolic model of an organism or community that the file does not name. It holds 616 reactions and 142 genes.
The model file names no subsystems; reactions are grouped by the subsystem or pathway that their identifiers have in BiGG, VMH, KEGG or MetaCyc, so a group may be only a fragment of its pathway.

reaction | equation | compartment | EC | gene rule | PMID
r1740: Y+LAT2 Utilized transport | L-leucine [cytoplasm] + L-methionine [extracellular space] + sodium(1+) [extracellular space] -> L-leucine [extracellular space] + L-methionine [cytoplasm] + sodium(1+) [cytoplasm] | several | - | HGNC:11064 | -
r1810: Y+LAT2 Utilized transport | L-leucine [extracellular space] + sodium(1+) [extracellular space] + L-serine [cytoplasm] -> L-leucine [cytoplasm] + sodium(1+) [cytoplasm] + L-serine [extracellular space] | several | - | HGNC:11064 | -
r1725: Y+LAT2 Utilized transport | L-leucine [cytoplasm] + sodium(1+) [extracellular space] + L-serine [extracellular space] -> L-leucine [extracellular space] + sodium(1+) [cytoplasm] + L-serine [cytoplasm] | several | - | HGNC:11064 | -
r1811: Y+LAT2 Utilized transport | L-leucine [extracellular space] + L-methionine [cytoplasm] + sodium(1+) [extracellular space] -> L-leucine [cytoplasm] + L-methionine [extracellular space] + sodium(1+) [cytoplasm] | several | - | HGNC:11064 | -
r1755: Y+LAT2 Utilized transport | L-leucine [cytoplasm] + sodium(1+) [extracellular space] + L-tryptophan [extracellular space] -> L-leucine [extracellular space] + sodium(1+) [cytoplasm] + L-tryptophan [cytoplasm] | several | - | HGNC:11064 | -
r1812: Y+LAT2 Utilized transport | L-leucine [extracellular space] + sodium(1+) [extracellular space] + L-tryptophan [cytoplasm] -> L-leucine [cytoplasm] + sodium(1+) [cytoplasm] + L-tryptophan [extracellular space] | several | - | HGNC:11064 | -
r1770: Y+LAT2 Utilized transport | L-leucine [cytoplasm] + sodium(1+) [extracellular space] + L-phenylalanine [extracellular space] -> L-leucine [extracellular space] + sodium(1+) [cytoplasm] + L-phenylalanine [cytoplasm] | several | - | HGNC:11064 | -
r1813: Y+LAT2 Utilized transport | L-leucine [extracellular space] + sodium(1+) [extracellular space] + L-phenylalanine [cytoplasm] -> L-leucine [cytoplasm] + sodium(1+) [cytoplasm] + L-phenylalanine [extracellular space] | several | - | HGNC:11064 | -
r1785: Y+LAT2 Utilized transport | L-leucine [cytoplasm] + sodium(1+) [extracellular space] + L-tyrosine [extracellular space] -> L-leucine [extracellular space] + sodium(1+) [cytoplasm] + L-tyrosine [cytoplasm] | several | - | HGNC:11064 | -
r1814: Y+LAT2 Utilized transport | L-leucine [extracellular space] + sodium(1+) [extracellular space] + L-tyrosine [cytoplasm] -> L-leucine [cytoplasm] + sodium(1+) [cytoplasm] + L-tyrosine [extracellular space] | several | - | HGNC:11064 | -
r1831: Y+LAT2 Utilized transport | L-leucine [cytoplasm] + sodium(1+) [extracellular space] + L-proline [extracellular space] -> L-leucine [extracellular space] + sodium(1+) [cytoplasm] + L-proline [cytoplasm] | several | - | HGNC:11064 | -
r1816: Y+LAT2 Utilized transport | L-leucine [extracellular space] + sodium(1+) [extracellular space] + L-proline [cytoplasm] -> L-leucine [cytoplasm] + sodium(1+) [cytoplasm] + L-proline [extracellular space] | several | - | HGNC:11064 | -
r1861: Y+LAT2 Utilized transport | L-leucine [cytoplasm] + sodium(1+) [extracellular space] + L-valine [extracellular space] -> L-leucine [extracellular space] + sodium(1+) [cytoplasm] + L-valine [cytoplasm] | several | - | HGNC:11064 | -
r1818: Y+LAT2 Utilized transport | L-leucine [extracellular space] + sodium(1+) [extracellular space] + L-valine [cytoplasm] -> L-leucine [cytoplasm] + sodium(1+) [cytoplasm] + L-valine [extracellular space] | several | - | HGNC:11064 | -
r1876: Y+LAT2 Utilized transport | L-leucine [cytoplasm] + sodium(1+) [extracellular space] + L-threonine [extracellular space] -> L-leucine [extracellular space] + sodium(1+) [cytoplasm] + L-threonine [cytoplasm] | several | - | HGNC:11064 | -
r1819: Y+LAT2 Utilized transport | L-leucine [extracellular space] + sodium(1+) [extracellular space] + L-threonine [cytoplasm] -> L-leucine [cytoplasm] + sodium(1+) [cytoplasm] + L-threonine [extracellular space] | several | - | HGNC:11064 | -
r1891: Y+LAT2 Utilized transport | L-homoserine [extracellular space] + L-leucine [cytoplasm] + sodium(1+) [extracellular space] -> L-homoserine [cytoplasm] + L-leucine [extracellular space] + sodium(1+) [cytoplasm] | several | - | HGNC:11064 | -
r1730: Y+LAT2 Utilized transport | L-homoserine [cytoplasm] + sodium(1+) [extracellular space] + L-serine [extracellular space] -> L-homoserine [extracellular space] + sodium(1+) [cytoplasm] + L-serine [cytoplasm] | several | - | HGNC:11064 | -
r1885: Y+LAT2 Utilized transport | L-homoserine [extracellular space] + sodium(1+) [extracellular space] + L-serine [cytoplasm] -> L-homoserine [cytoplasm] + sodium(1+) [cytoplasm] + L-serine [extracellular space] | several | - | HGNC:11064 | -
r1745: Y+LAT2 Utilized transport | L-homoserine [cytoplasm] + L-methionine [extracellular space] + sodium(1+) [extracellular space] -> L-homoserine [extracellular space] + L-methionine [cytoplasm] + sodium(1+) [cytoplasm] | several | - | HGNC:11064 | -
r1886: Y+LAT2 Utilized transport | L-homoserine [extracellular space] + L-methionine [cytoplasm] + sodium(1+) [extracellular space] -> L-homoserine [cytoplasm] + L-methionine [extracellular space] + sodium(1+) [cytoplasm] | several | - | HGNC:11064 | -
r1760: Y+LAT2 Utilized transport | L-homoserine [cytoplasm] + sodium(1+) [extracellular space] + L-tryptophan [extracellular space] -> L-homoserine [extracellular space] + sodium(1+) [cytoplasm] + L-tryptophan [cytoplasm] | several | - | HGNC:11064 | -
r1887: Y+LAT2 Utilized transport | L-homoserine [extracellular space] + sodium(1+) [extracellular space] + L-tryptophan [cytoplasm] -> L-homoserine [cytoplasm] + sodium(1+) [cytoplasm] + L-tryptophan [extracellular space] | several | - | HGNC:11064 | -
r1775: Y+LAT2 Utilized transport | L-homoserine [cytoplasm] + sodium(1+) [extracellular space] + L-phenylalanine [extracellular space] -> L-homoserine [extracellular space] + sodium(1+) [cytoplasm] + L-phenylalanine [cytoplasm] | several | - | HGNC:11064 | -
r1888: Y+LAT2 Utilized transport | L-homoserine [extracellular space] + sodium(1+) [extracellular space] + L-phenylalanine [cytoplasm] -> L-homoserine [cytoplasm] + sodium(1+) [cytoplasm] + L-phenylalanine [extracellular space] | several | - | HGNC:11064 | -
r1790: Y+LAT2 Utilized transport | L-homoserine [cytoplasm] + sodium(1+) [extracellular space] + L-tyrosine [extracellular space] -> L-homoserine [extracellular space] + sodium(1+) [cytoplasm] + L-tyrosine [cytoplasm] | several | - | HGNC:11064 | -
r1889: Y+LAT2 Utilized transport | L-homoserine [extracellular space] + sodium(1+) [extracellular space] + L-tyrosine [cytoplasm] -> L-homoserine [cytoplasm] + sodium(1+) [cytoplasm] + L-tyrosine [extracellular space] | several | - | HGNC:11064 | -
r1820: Y+LAT2 Utilized transport | L-homoserine [cytoplasm] + L-leucine [extracellular space] + sodium(1+) [extracellular space] -> L-homoserine [extracellular space] + L-leucine [cytoplasm] + sodium(1+) [cytoplasm] | several | - | HGNC:11064 | -
r1892: Y+LAT2 Utilized transport | L-homoserine [extracellular space] + sodium(1+) [extracellular space] + L-proline [cytoplasm] -> L-homoserine [cytoplasm] + sodium(1+) [cytoplasm] + L-proline [extracellular space] | several | - | HGNC:11064 | -
r1835: Y+LAT2 Utilized transport | L-homoserine [cytoplasm] + sodium(1+) [extracellular space] + L-proline [extracellular space] -> L-homoserine [extracellular space] + sodium(1+) [cytoplasm] + L-proline [cytoplasm] | several | - | HGNC:11064 | -
r1894: Y+LAT2 Utilized transport | L-homoserine [extracellular space] + sodium(1+) [extracellular space] + L-valine [cytoplasm] -> L-homoserine [cytoplasm] + sodium(1+) [cytoplasm] + L-valine [extracellular space] | several | - | HGNC:11064 | -
r1865: Y+LAT2 Utilized transport | L-homoserine [cytoplasm] + sodium(1+) [extracellular space] + L-valine [extracellular space] -> L-homoserine [extracellular space] + sodium(1+) [cytoplasm] + L-valine [cytoplasm] | several | - | HGNC:11064 | -
r1895: Y+LAT2 Utilized transport | L-homoserine [extracellular space] + sodium(1+) [extracellular space] + L-threonine [cytoplasm] -> L-homoserine [cytoplasm] + sodium(1+) [cytoplasm] + L-threonine [extracellular space] | several | - | HGNC:11064 | -
r1880: Y+LAT2 Utilized transport | L-homoserine [cytoplasm] + sodium(1+) [extracellular space] + L-threonine [extracellular space] -> L-homoserine [extracellular space] + sodium(1+) [cytoplasm] + L-threonine [cytoplasm] | several | - | HGNC:11064 | -
r1896: Y+LAT2 Utilized transport | L-homoserine [extracellular space] + L-isoleucine [cytoplasm] + sodium(1+) [extracellular space] -> L-homoserine [cytoplasm] + L-isoleucine [extracellular space] + sodium(1+) [cytoplasm] | several | - | HGNC:11064 | -
r1987: Y+LAT2 Utilized transport | L-isoleucine [extracellular space] + L-lysinium(1+) [cytoplasm] + sodium(1+) [extracellular space] -> L-isoleucine [cytoplasm] + L-lysinium(1+) [extracellular space] + sodium(1+) [cytoplasm] | several | - | HGNC:11064 | -
r1881: Y+LAT2 Utilized transport | L-isoleucine [cytoplasm] + sodium(1+) [extracellular space] + L-threonine [extracellular space] -> L-isoleucine [extracellular space] + sodium(1+) [cytoplasm] + L-threonine [cytoplasm] | several | - | HGNC:11064 | -
r1988: Y+LAT2 Utilized transport | L-argininium(1+) [cytoplasm] + L-isoleucine [extracellular space] + sodium(1+) [extracellular space] -> L-argininium(1+) [extracellular space] + L-isoleucine [cytoplasm] + sodium(1+) [cytoplasm] | several | - | HGNC:11064 | -
r1989: Y+LAT2 Utilized transport | L-isoleucine [extracellular space] + sodium(1+) [extracellular space] + ornithine [cytoplasm] -> L-isoleucine [cytoplasm] + sodium(1+) [cytoplasm] + ornithine [extracellular space] | several | - | HGNC:11064 | -
r1990: Y+LAT2 Utilized transport | L-histidine [cytoplasm] + L-isoleucine [extracellular space] + sodium(1+) [extracellular space] -> L-histidine [extracellular space] + L-isoleucine [cytoplasm] + sodium(1+) [cytoplasm] | several | - | HGNC:11064 | -
r1991: Y+LAT2 Utilized transport | L-citrulline [cytoplasm] + L-isoleucine [extracellular space] + sodium(1+) [extracellular space] -> L-citrulline [extracellular space] + L-isoleucine [cytoplasm] + sodium(1+) [cytoplasm] | several | - | HGNC:11064 | -
SERTHRNaEx: L-serine/L-threonine Na-dependent exchange (Ser-L in) | sodium(1+) [extracellular space] + L-serine [extracellular space] + L-threonine [cytoplasm] -> sodium(1+) [cytoplasm] + L-serine [cytoplasm] + L-threonine [extracellular space] | several | - | HGNC:10942 or HGNC:10943 | -
THRSERNaEx: L-serine/L-threonine Na-dependent exchange (Thr-L in) | sodium(1+) [extracellular space] + L-serine [cytoplasm] + L-threonine [extracellular space] -> sodium(1+) [cytoplasm] + L-serine [extracellular space] + L-threonine [cytoplasm] | several | - | HGNC:10942 or HGNC:10943 | -
SERt4: L-serine via sodium symport | sodium(1+) [extracellular space] + L-serine [extracellular space] -> sodium(1+) [cytoplasm] + L-serine [cytoplasm] | several | - | HGNC:11047 or HGNC:13447 or HGNC:13448 or (HGNC:13557 and HGNC:27960) or HGNC:14679 or (HGNC:27960 and HGNC:29437) | -
r1750: Y+LAT2 Utilized transport | sodium(1+) [extracellular space] + L-serine [cytoplasm] + L-tryptophan [extracellular space] -> sodium(1+) [cytoplasm] + L-serine [extracellular space] + L-tryptophan [cytoplasm] | several | - | HGNC:11064 | -
r1721: Y+LAT2 Utilized transport | sodium(1+) [extracellular space] + L-serine [extracellular space] + L-tryptophan [cytoplasm] -> sodium(1+) [cytoplasm] + L-serine [cytoplasm] + L-tryptophan [extracellular space] | several | - | HGNC:11064 | -
r1780: Y+LAT2 Utilized transport | sodium(1+) [extracellular space] + L-serine [cytoplasm] + L-tyrosine [extracellular space] -> sodium(1+) [cytoplasm] + L-serine [extracellular space] + L-tyrosine [cytoplasm] | several | - | HGNC:11064 | -
r1723: Y+LAT2 Utilized transport | sodium(1+) [extracellular space] + L-serine [extracellular space] + L-tyrosine [cytoplasm] -> sodium(1+) [cytoplasm] + L-serine [cytoplasm] + L-tyrosine [extracellular space] | several | - | HGNC:11064 | -
r1825: Y+LAT2 Utilized transport | sodium(1+) [extracellular space] + L-proline [extracellular space] + L-serine [cytoplasm] -> sodium(1+) [cytoplasm] + L-proline [cytoplasm] + L-serine [extracellular space] | several | - | HGNC:11064 | -
r1726: Y+LAT2 Utilized transport | sodium(1+) [extracellular space] + L-proline [cytoplasm] + L-serine [extracellular space] -> sodium(1+) [cytoplasm] + L-proline [extracellular space] + L-serine [cytoplasm] | several | - | HGNC:11064 | -
r1826: Y+LAT2 Utilized transport | L-methionine [cytoplasm] + sodium(1+) [extracellular space] + L-proline [extracellular space] -> L-methionine [extracellular space] + sodium(1+) [cytoplasm] + L-proline [cytoplasm] | several | - | HGNC:11064 | -
r1741: Y+LAT2 Utilized transport | L-methionine [extracellular space] + sodium(1+) [extracellular space] + L-proline [cytoplasm] -> L-methionine [cytoplasm] + sodium(1+) [cytoplasm] + L-proline [extracellular space] | several | - | HGNC:11064 | -
r1856: Y+LAT2 Utilized transport | L-methionine [cytoplasm] + sodium(1+) [extracellular space] + L-valine [extracellular space] -> L-methionine [extracellular space] + sodium(1+) [cytoplasm] + L-valine [cytoplasm] | several | - | HGNC:11064 | -
r1743: Y+LAT2 Utilized transport | L-methionine [extracellular space] + sodium(1+) [extracellular space] + L-valine [cytoplasm] -> L-methionine [cytoplasm] + sodium(1+) [cytoplasm] + L-valine [extracellular space] | several | - | HGNC:11064 | -
r1871: Y+LAT2 Utilized transport | L-methionine [cytoplasm] + sodium(1+) [extracellular space] + L-threonine [extracellular space] -> L-methionine [extracellular space] + sodium(1+) [cytoplasm] + L-threonine [cytoplasm] | several | - | HGNC:11064 | -
r1744: Y+LAT2 Utilized transport | L-methionine [extracellular space] + sodium(1+) [extracellular space] + L-threonine [cytoplasm] -> L-methionine [cytoplasm] + sodium(1+) [cytoplasm] + L-threonine [extracellular space] | several | - | HGNC:11064 | -
THRt4: L-threonine  via sodium symport | sodium(1+) [extracellular space] + L-threonine [extracellular space] -> sodium(1+) [cytoplasm] + L-threonine [cytoplasm] | several | - | HGNC:11047 or HGNC:13447 or HGNC:13448 or (HGNC:13557 and HGNC:27960) or (HGNC:27960 and HGNC:29437) | -
r1759: Y+LAT2 Utilized transport | sodium(1+) [extracellular space] + L-threonine [cytoplasm] + L-tryptophan [extracellular space] -> sodium(1+) [cytoplasm] + L-threonine [extracellular space] + L-tryptophan [cytoplasm] | several | - | HGNC:11064 | -
r1872: Y+LAT2 Utilized transport | sodium(1+) [extracellular space] + L-threonine [extracellular space] + L-tryptophan [cytoplasm] -> sodium(1+) [cytoplasm] + L-threonine [cytoplasm] + L-tryptophan [extracellular space] | several | - | HGNC:11064 | -
r1774: Y+LAT2 Utilized transport | sodium(1+) [extracellular space] + L-phenylalanine [extracellular space] + L-threonine [cytoplasm] -> sodium(1+) [cytoplasm] + L-phenylalanine [cytoplasm] + L-threonine [extracellular space] | several | - | HGNC:11064 | -
r1752: Y+LAT2 Utilized transport | sodium(1+) [extracellular space] + L-phenylalanine [cytoplasm] + L-tryptophan [extracellular space] -> sodium(1+) [cytoplasm] + L-phenylalanine [extracellular space] + L-tryptophan [cytoplasm] | several | - | HGNC:11064 | -
r1767: Y+LAT2 Utilized transport | sodium(1+) [extracellular space] + L-phenylalanine [extracellular space] + L-tryptophan [cytoplasm] -> sodium(1+) [cytoplasm] + L-phenylalanine [cytoplasm] + L-tryptophan [extracellular space] | several | - | HGNC:11064 | -
r1783: Y+LAT2 Utilized transport | sodium(1+) [extracellular space] + L-phenylalanine [cytoplasm] + L-tyrosine [extracellular space] -> sodium(1+) [cytoplasm] + L-phenylalanine [extracellular space] + L-tyrosine [cytoplasm] | several | - | HGNC:11064 | -
r1768: Y+LAT2 Utilized transport | sodium(1+) [extracellular space] + L-phenylalanine [extracellular space] + L-tyrosine [cytoplasm] -> sodium(1+) [cytoplasm] + L-phenylalanine [cytoplasm] + L-tyrosine [extracellular space] | several | - | HGNC:11064 | -
r1828: Y+LAT2 Utilized transport | sodium(1+) [extracellular space] + L-phenylalanine [cytoplasm] + L-proline [extracellular space] -> sodium(1+) [cytoplasm] + L-phenylalanine [extracellular space] + L-proline [cytoplasm] | several | - | HGNC:11064 | -
r1771: Y+LAT2 Utilized transport | sodium(1+) [extracellular space] + L-phenylalanine [extracellular space] + L-proline [cytoplasm] -> sodium(1+) [cytoplasm] + L-phenylalanine [cytoplasm] + L-proline [extracellular space] | several | - | HGNC:11064 | -
r1858: Y+LAT2 Utilized transport | sodium(1+) [extracellular space] + L-phenylalanine [cytoplasm] + L-valine [extracellular space] -> sodium(1+) [cytoplasm] + L-phenylalanine [extracellular space] + L-valine [cytoplasm] | several | - | HGNC:11064 | -
r1773: Y+LAT2 Utilized transport | sodium(1+) [extracellular space] + L-phenylalanine [extracellular space] + L-valine [cytoplasm] -> sodium(1+) [cytoplasm] + L-phenylalanine [cytoplasm] + L-valine [extracellular space] | several | - | HGNC:11064 | -
r1873: Y+LAT2 Utilized transport | sodium(1+) [extracellular space] + L-phenylalanine [cytoplasm] + L-threonine [extracellular space] -> sodium(1+) [cytoplasm] + L-phenylalanine [extracellular space] + L-threonine [cytoplasm] | several | - | HGNC:11064 | -
r1942: Y+LAT2 Utilized transport | L-lysinium(1+) [cytoplasm] + sodium(1+) [extracellular space] + L-phenylalanine [extracellular space] -> L-lysinium(1+) [extracellular space] + sodium(1+) [cytoplasm] + L-phenylalanine [cytoplasm] | several | - | HGNC:11064 | -
r1943: Y+LAT2 Utilized transport | L-argininium(1+) [cytoplasm] + sodium(1+) [extracellular space] + L-phenylalanine [extracellular space] -> L-argininium(1+) [extracellular space] + sodium(1+) [cytoplasm] + L-phenylalanine [cytoplasm] | several | - | HGNC:11064 | -
r1944: Y+LAT2 Utilized transport | sodium(1+) [extracellular space] + ornithine [cytoplasm] + L-phenylalanine [extracellular space] -> sodium(1+) [cytoplasm] + ornithine [extracellular space] + L-phenylalanine [cytoplasm] | several | - | HGNC:11064 | -
r1945: Y+LAT2 Utilized transport | L-histidine [cytoplasm] + sodium(1+) [extracellular space] + L-phenylalanine [extracellular space] -> L-histidine [extracellular space] + sodium(1+) [cytoplasm] + L-phenylalanine [cytoplasm] | several | - | HGNC:11064 | -
r1946: Y+LAT2 Utilized transport | L-citrulline [cytoplasm] + sodium(1+) [extracellular space] + L-phenylalanine [extracellular space] -> L-citrulline [extracellular space] + sodium(1+) [cytoplasm] + L-phenylalanine [cytoplasm] | several | - | HGNC:11064 | -
r1789: Y+LAT2 Utilized transport | sodium(1+) [extracellular space] + L-threonine [cytoplasm] + L-tyrosine [extracellular space] -> sodium(1+) [cytoplasm] + L-threonine [extracellular space] + L-tyrosine [cytoplasm] | several | - | HGNC:11064 | -
r1874: Y+LAT2 Utilized transport | sodium(1+) [extracellular space] + L-threonine [extracellular space] + L-tyrosine [cytoplasm] -> sodium(1+) [cytoplasm] + L-threonine [cytoplasm] + L-tyrosine [extracellular space] | several | - | HGNC:11064 | -
r1834: Y+LAT2 Utilized transport | sodium(1+) [extracellular space] + L-proline [extracellular space] + L-threonine [cytoplasm] -> sodium(1+) [cytoplasm] + L-proline [cytoplasm] + L-threonine [extracellular space] | several | - | HGNC:11064 | -
r1756: Y+LAT2 Utilized transport | sodium(1+) [extracellular space] + L-proline [cytoplasm] + L-tryptophan [extracellular space] -> sodium(1+) [cytoplasm] + L-proline [extracellular space] + L-tryptophan [cytoplasm] | several | - | HGNC:11064 | -
r1827: Y+LAT2 Utilized transport | sodium(1+) [extracellular space] + L-proline [extracellular space] + L-tryptophan [cytoplasm] -> sodium(1+) [cytoplasm] + L-proline [cytoplasm] + L-tryptophan [extracellular space] | several | - | HGNC:11064 | -
r1786: Y+LAT2 Utilized transport | sodium(1+) [extracellular space] + L-proline [cytoplasm] + L-tyrosine [extracellular space] -> sodium(1+) [cytoplasm] + L-proline [extracellular space] + L-tyrosine [cytoplasm] | several | - | HGNC:11064 | -
r1829: Y+LAT2 Utilized transport | sodium(1+) [extracellular space] + L-proline [extracellular space] + L-tyrosine [cytoplasm] -> sodium(1+) [cytoplasm] + L-proline [cytoplasm] + L-tyrosine [extracellular space] | several | - | HGNC:11064 | -
r1862: Y+LAT2 Utilized transport | sodium(1+) [extracellular space] + L-proline [cytoplasm] + L-valine [extracellular space] -> sodium(1+) [cytoplasm] + L-proline [extracellular space] + L-valine [cytoplasm] | several | - | HGNC:11064 | -
r1833: Y+LAT2 Utilized transport | sodium(1+) [extracellular space] + L-proline [extracellular space] + L-valine [cytoplasm] -> sodium(1+) [cytoplasm] + L-proline [cytoplasm] + L-valine [extracellular space] | several | - | HGNC:11064 | -
r1877: Y+LAT2 Utilized transport | sodium(1+) [extracellular space] + L-proline [cytoplasm] + L-threonine [extracellular space] -> sodium(1+) [cytoplasm] + L-proline [extracellular space] + L-threonine [cytoplasm] | several | - | HGNC:11064 | -
r1962: Y+LAT2 Utilized transport | L-lysinium(1+) [cytoplasm] + sodium(1+) [extracellular space] + L-proline [extracellular space] -> L-lysinium(1+) [extracellular space] + sodium(1+) [cytoplasm] + L-proline [cytoplasm] | several | - | HGNC:11064 | -
ASPPROASCT1: aspartate intake by system ASCT-1 transporter | L-aspartate(1-) [extracellular space] + sodium(1+) [extracellular space] + L-proline [cytoplasm] -> L-aspartate(1-) [cytoplasm] + sodium(1+) [cytoplasm] + L-proline [extracellular space] | several | - | HGNC:10942 | -
r1963: Y+LAT2 Utilized transport | L-argininium(1+) [cytoplasm] + sodium(1+) [extracellular space] + L-proline [extracellular space] -> L-argininium(1+) [extracellular space] + sodium(1+) [cytoplasm] + L-proline [cytoplasm] | several | - | HGNC:11064 | -
GLUPROASCT1: glutamate intake by system ASCT-1 transporter | L-glutamate(1-) [extracellular space] + sodium(1+) [extracellular space] + L-proline [cytoplasm] -> L-glutamate(1-) [cytoplasm] + sodium(1+) [cytoplasm] + L-proline [extracellular space] | several | - | HGNC:10942 | -
CYSTGLUex: L-cystine/L-glutamate exchanger | L-cystine [extracellular space] + L-glutamate(1-) [cytoplasm] -> L-cystine [cytoplasm] + L-glutamate(1-) [extracellular space] | several | - | HGNC:11026 and HGNC:11059 | -
OROTGLUt: Orotate-Glutamate Antiport | L-glutamate(1-) [cytoplasm] + orotate [extracellular space] <-> L-glutamate(1-) [extracellular space] + orotate [cytoplasm] | several | - | HGNC:10971 | -
r0839: Postulated transport reaction | orotate [extracellular space] <-> orotate [cytoplasm] | several | - | - | -
GLUVESSEC: L-glutamate secretion via secretory vesicle (ATP driven) | ATP(4-) [cytoplasm] + L-glutamate(1-) [cytoplasm] + H2O [cytoplasm] -> ADP(3-) [cytoplasm] + L-glutamate(1-) [extracellular space] + H+ [cytoplasm] + phosphate [cytoplasm] | several | 3.6.3.21 | HGNC:16703 or HGNC:16704 or HGNC:20151 | -
r1964: Y+LAT2 Utilized transport | sodium(1+) [extracellular space] + ornithine [cytoplasm] + L-proline [extracellular space] -> sodium(1+) [cytoplasm] + ornithine [extracellular space] + L-proline [cytoplasm] | several | - | HGNC:11064 | -
r1965: Y+LAT2 Utilized transport | L-histidine [cytoplasm] + sodium(1+) [extracellular space] + L-proline [extracellular space] -> L-histidine [extracellular space] + sodium(1+) [cytoplasm] + L-proline [cytoplasm] | several | - | HGNC:11064 | -
r1966: Y+LAT2 Utilized transport | L-citrulline [cytoplasm] + sodium(1+) [extracellular space] + L-proline [extracellular space] -> L-citrulline [extracellular space] + sodium(1+) [cytoplasm] + L-proline [cytoplasm] | several | - | HGNC:11064 | -
r1864: Y+LAT2 Utilized transport | sodium(1+) [extracellular space] + L-threonine [cytoplasm] + L-valine [extracellular space] -> sodium(1+) [cytoplasm] + L-threonine [extracellular space] + L-valine [cytoplasm] | several | - | HGNC:11064 | -
r1879: Y+LAT2 Utilized transport | sodium(1+) [extracellular space] + L-threonine [extracellular space] + L-valine [cytoplasm] -> sodium(1+) [cytoplasm] + L-threonine [cytoplasm] + L-valine [extracellular space] | several | - | HGNC:11064 | -
r1855: Y+LAT2 Utilized transport | sodium(1+) [extracellular space] + L-serine [cytoplasm] + L-valine [extracellular space] -> sodium(1+) [cytoplasm] + L-serine [extracellular space] + L-valine [cytoplasm] | several | - | HGNC:11064 | -
r1728: Y+LAT2 Utilized transport | sodium(1+) [extracellular space] + L-serine [extracellular space] + L-valine [cytoplasm] -> sodium(1+) [cytoplasm] + L-serine [cytoplasm] + L-valine [extracellular space] | several | - | HGNC:11064 | -
r1857: Y+LAT2 Utilized transport | sodium(1+) [extracellular space] + L-tryptophan [cytoplasm] + L-valine [extracellular space] -> sodium(1+) [cytoplasm] + L-tryptophan [extracellular space] + L-valine [cytoplasm] | several | - | HGNC:11064 | -
TRPt: L-tryptophan transport | L-tryptophan [extracellular space] <-> L-tryptophan [cytoplasm] | several | - | HGNC:17027 or HGNC:19660 | -
r1782: Y+LAT2 Utilized transport | sodium(1+) [extracellular space] + L-tryptophan [cytoplasm] + L-tyrosine [extracellular space] -> sodium(1+) [cytoplasm] + L-tryptophan [extracellular space] + L-tyrosine [cytoplasm] | several | - | HGNC:11064 | -
r1753: Y+LAT2 Utilized transport | sodium(1+) [extracellular space] + L-tryptophan [extracellular space] + L-tyrosine [cytoplasm] -> sodium(1+) [cytoplasm] + L-tryptophan [cytoplasm] + L-tyrosine [extracellular space] | several | - | HGNC:11064 | -
TYRt: L-tyrosine transport | L-tyrosine [extracellular space] <-> L-tyrosine [cytoplasm] | several | - | HGNC:17027 | -
r1859: Y+LAT2 Utilized transport | sodium(1+) [extracellular space] + L-tyrosine [cytoplasm] + L-valine [extracellular space] -> sodium(1+) [cytoplasm] + L-tyrosine [extracellular space] + L-valine [cytoplasm] | several | - | HGNC:11064 | -
r1788: Y+LAT2 Utilized transport | sodium(1+) [extracellular space] + L-tyrosine [extracellular space] + L-valine [cytoplasm] -> sodium(1+) [cytoplasm] + L-tyrosine [cytoplasm] + L-valine [extracellular space] | several | - | HGNC:11064 | -
r1972: Y+LAT2 Utilized transport | L-lysinium(1+) [cytoplasm] + sodium(1+) [extracellular space] + L-valine [extracellular space] -> L-lysinium(1+) [extracellular space] + sodium(1+) [cytoplasm] + L-valine [cytoplasm] | several | - | HGNC:11064 | -
r1758: Y+LAT2 Utilized transport | sodium(1+) [extracellular space] + L-tryptophan [extracellular space] + L-valine [cytoplasm] -> sodium(1+) [cytoplasm] + L-tryptophan [cytoplasm] + L-valine [extracellular space] | several | - | HGNC:11064 | -
r1973: Y+LAT2 Utilized transport | L-argininium(1+) [cytoplasm] + sodium(1+) [extracellular space] + L-valine [extracellular space] -> L-argininium(1+) [extracellular space] + sodium(1+) [cytoplasm] + L-valine [cytoplasm] | several | - | HGNC:11064 | -
r1974: Y+LAT2 Utilized transport | sodium(1+) [extracellular space] + ornithine [cytoplasm] + L-valine [extracellular space] -> sodium(1+) [cytoplasm] + ornithine [extracellular space] + L-valine [cytoplasm] | several | - | HGNC:11064 | -
r1975: Y+LAT2 Utilized transport | L-histidine [cytoplasm] + sodium(1+) [extracellular space] + L-valine [extracellular space] -> L-histidine [extracellular space] + sodium(1+) [cytoplasm] + L-valine [cytoplasm] | several | - | HGNC:11064 | -
r1976: Y+LAT2 Utilized transport | L-citrulline [cytoplasm] + sodium(1+) [extracellular space] + L-valine [extracellular space] -> L-citrulline [extracellular space] + sodium(1+) [cytoplasm] + L-valine [cytoplasm] | several | - | HGNC:11064 | -
r1947: Y+LAT2 Utilized transport | L-lysinium(1+) [cytoplasm] + sodium(1+) [extracellular space] + L-tyrosine [extracellular space] -> L-lysinium(1+) [extracellular space] + sodium(1+) [cytoplasm] + L-tyrosine [cytoplasm] | several | - | HGNC:11064 | -
r1948: Y+LAT2 Utilized transport | L-argininium(1+) [cytoplasm] + sodium(1+) [extracellular space] + L-tyrosine [extracellular space] -> L-argininium(1+) [extracellular space] + sodium(1+) [cytoplasm] + L-tyrosine [cytoplasm] | several | - | HGNC:11064 | -
r1949: Y+LAT2 Utilized transport | sodium(1+) [extracellular space] + ornithine [cytoplasm] + L-tyrosine [extracellular space] -> sodium(1+) [cytoplasm] + ornithine [extracellular space] + L-tyrosine [cytoplasm] | several | - | HGNC:11064 | -
r1950: Y+LAT2 Utilized transport | L-histidine [cytoplasm] + sodium(1+) [extracellular space] + L-tyrosine [extracellular space] -> L-histidine [extracellular space] + sodium(1+) [cytoplasm] + L-tyrosine [cytoplasm] | several | - | HGNC:11064 | -
r1951: Y+LAT2 Utilized transport | L-citrulline [cytoplasm] + sodium(1+) [extracellular space] + L-tyrosine [extracellular space] -> L-citrulline [extracellular space] + sodium(1+) [cytoplasm] + L-tyrosine [cytoplasm] | several | - | HGNC:11064 | -
r1937: Y+LAT2 Utilized transport | L-lysinium(1+) [cytoplasm] + sodium(1+) [extracellular space] + L-tryptophan [extracellular space] -> L-lysinium(1+) [extracellular space] + sodium(1+) [cytoplasm] + L-tryptophan [cytoplasm] | several | - | HGNC:11064 | -
r1938: Y+LAT2 Utilized transport | L-argininium(1+) [cytoplasm] + sodium(1+) [extracellular space] + L-tryptophan [extracellular space] -> L-argininium(1+) [extracellular space] + sodium(1+) [cytoplasm] + L-tryptophan [cytoplasm] | several | - | HGNC:11064 | -
r1939: Y+LAT2 Utilized transport | sodium(1+) [extracellular space] + ornithine [cytoplasm] + L-tryptophan [extracellular space] -> sodium(1+) [cytoplasm] + ornithine [extracellular space] + L-tryptophan [cytoplasm] | several | - | HGNC:11064 | -
r1940: Y+LAT2 Utilized transport | L-histidine [cytoplasm] + sodium(1+) [extracellular space] + L-tryptophan [extracellular space] -> L-histidine [extracellular space] + sodium(1+) [cytoplasm] + L-tryptophan [cytoplasm] | several | - | HGNC:11064 | -
r1941: Y+LAT2 Utilized transport | L-citrulline [cytoplasm] + sodium(1+) [extracellular space] + L-tryptophan [extracellular space] -> L-citrulline [extracellular space] + sodium(1+) [cytoplasm] + L-tryptophan [cytoplasm] | several | - | HGNC:11064 | -
r1928: Y+LAT2 Utilized transport | L-argininium(1+) [cytoplasm] + sodium(1+) [extracellular space] + L-serine [extracellular space] -> L-argininium(1+) [extracellular space] + sodium(1+) [cytoplasm] + L-serine [cytoplasm] | several | - | HGNC:11064 | -
r1929: Y+LAT2 Utilized transport | sodium(1+) [extracellular space] + ornithine [cytoplasm] + L-serine [extracellular space] -> sodium(1+) [cytoplasm] + ornithine [extracellular space] + L-serine [cytoplasm] | several | - | HGNC:11064 | -
r1930: Y+LAT2 Utilized transport | L-histidine [cytoplasm] + sodium(1+) [extracellular space] + L-serine [extracellular space] -> L-histidine [extracellular space] + sodium(1+) [cytoplasm] + L-serine [cytoplasm] | several | - | HGNC:11064 | -
r1931: Y+LAT2 Utilized transport | L-citrulline [cytoplasm] + sodium(1+) [extracellular space] + L-serine [extracellular space] -> L-citrulline [extracellular space] + sodium(1+) [cytoplasm] + L-serine [cytoplasm] | several | - | HGNC:11064 | -
r1977: Y+LAT2 Utilized transport | L-lysinium(1+) [cytoplasm] + sodium(1+) [extracellular space] + L-threonine [extracellular space] -> L-lysinium(1+) [extracellular space] + sodium(1+) [cytoplasm] + L-threonine [cytoplasm] | several | - | HGNC:11064 | -
r1978: Y+LAT2 Utilized transport | L-argininium(1+) [cytoplasm] + sodium(1+) [extracellular space] + L-threonine [extracellular space] -> L-argininium(1+) [extracellular space] + sodium(1+) [cytoplasm] + L-threonine [cytoplasm] | several | - | HGNC:11064 | -
r1979: Y+LAT2 Utilized transport | sodium(1+) [extracellular space] + ornithine [cytoplasm] + L-threonine [extracellular space] -> sodium(1+) [cytoplasm] + ornithine [extracellular space] + L-threonine [cytoplasm] | several | - | HGNC:11064 | -
r1980: Y+LAT2 Utilized transport | L-histidine [cytoplasm] + sodium(1+) [extracellular space] + L-threonine [extracellular space] -> L-histidine [extracellular space] + sodium(1+) [cytoplasm] + L-threonine [cytoplasm] | several | - | HGNC:11064 | -
r1981: Y+LAT2 Utilized transport | L-citrulline [cytoplasm] + sodium(1+) [extracellular space] + L-threonine [extracellular space] -> L-citrulline [extracellular space] + sodium(1+) [cytoplasm] + L-threonine [cytoplasm] | several | - | HGNC:11064 | -
r1932: Y+LAT2 Utilized transport | L-lysinium(1+) [cytoplasm] + L-methionine [extracellular space] + sodium(1+) [extracellular space] -> L-lysinium(1+) [extracellular space] + L-methionine [cytoplasm] + sodium(1+) [cytoplasm] | several | - | HGNC:11064 | -
r1933: Y+LAT2 Utilized transport | L-argininium(1+) [cytoplasm] + L-methionine [extracellular space] + sodium(1+) [extracellular space] -> L-argininium(1+) [extracellular space] + L-methionine [cytoplasm] + sodium(1+) [cytoplasm] | several | - | HGNC:11064 | -
r1934: Y+LAT2 Utilized transport | L-methionine [extracellular space] + sodium(1+) [extracellular space] + ornithine [cytoplasm] -> L-methionine [cytoplasm] + sodium(1+) [cytoplasm] + ornithine [extracellular space] | several | - | HGNC:11064 | -
r1935: Y+LAT2 Utilized transport | L-histidine [cytoplasm] + L-methionine [extracellular space] + sodium(1+) [extracellular space] -> L-histidine [extracellular space] + L-methionine [cytoplasm] + sodium(1+) [cytoplasm] | several | - | HGNC:11064 | -
r1936: Y+LAT2 Utilized transport | L-citrulline [cytoplasm] + L-methionine [extracellular space] + sodium(1+) [extracellular space] -> L-citrulline [extracellular space] + L-methionine [cytoplasm] + sodium(1+) [cytoplasm] | several | - | HGNC:11064 | -
r1982: Y+LAT2 Utilized transport | L-homoserine [extracellular space] + L-lysinium(1+) [cytoplasm] + sodium(1+) [extracellular space] -> L-homoserine [cytoplasm] + L-lysinium(1+) [extracellular space] + sodium(1+) [cytoplasm] | several | - | HGNC:11064 | -
r1983: Y+LAT2 Utilized transport | L-argininium(1+) [cytoplasm] + L-homoserine [extracellular space] + sodium(1+) [extracellular space] -> L-argininium(1+) [extracellular space] + L-homoserine [cytoplasm] + sodium(1+) [cytoplasm] | several | - | HGNC:11064 | -
r1984: Y+LAT2 Utilized transport | L-homoserine [extracellular space] + sodium(1+) [extracellular space] + ornithine [cytoplasm] -> L-homoserine [cytoplasm] + sodium(1+) [cytoplasm] + ornithine [extracellular space] | several | - | HGNC:11064 | -
r1985: Y+LAT2 Utilized transport | L-histidine [cytoplasm] + L-homoserine [extracellular space] + sodium(1+) [extracellular space] -> L-histidine [extracellular space] + L-homoserine [cytoplasm] + sodium(1+) [cytoplasm] | several | - | HGNC:11064 | -
r1986: Y+LAT2 Utilized transport | L-citrulline [cytoplasm] + L-homoserine [extracellular space] + sodium(1+) [extracellular space] -> L-citrulline [extracellular space] + L-homoserine [cytoplasm] + sodium(1+) [cytoplasm] | several | - | HGNC:11064 | -